Pathway: Peptidoglycan biosynthesis - Sphingomonas sp. M1-B02
KEGG pathway spmb00550
Organism: Sphingomonas sp. M1-B02 (Prokaryotes > Bacteria > Alphaproteobacteria > Sphingomonas)
Projected from a reference pathway through KEGG orthologs, so not all of it need apply to this organism.
Only part of this genome's gene assignments is listed here.
Class: Metabolism > Glycan biosynthesis and metabolism

Peptidoglycan is a macromolecule made of long aminosugar strands cross-linked by short peptides. It forms the cell wall in bacteria surrounding the cytoplasmic membrane. The glycan strands are typically comprised of repeating N-acetylglucosamine (GlcNAc) and N-acetylmuramic acid (MurNAc) disaccharides. Each MurNAc is linked to a peptide of three to five amino acid residues. Disaccharide subunits are first assembled on the cytoplasmic side of the bacterial membrane on a polyisoprenoid anchor (lipid I and II). Polymerization of disaccharide subunits by transglycosylases and cross-linking of glycan strands by transpeptidases occur on the other side of the membrane. Bacterial cell wall biosynthesis inhibitors form a major class of antibiotics.

Reactions:
UDP-N-acetyl-alpha-D-glucosamine => UDP-N-acetyl-3-(1-carboxyvinyl)-D-glucosamine. Phosphoenolpyruvate + UDP-N-acetyl-alpha-D-glucosamine <=> UDP-N-acetyl-3-(1-carboxyvinyl)-D-glucosamine + Orthophosphate (R00660, EC 2.5.1.7). Catalysed by UDP-N-acetylglucosamine 1-carboxyvinyltransferase: murA (OKW87_14560).
UDP-N-acetyl-3-(1-carboxyvinyl)-D-glucosamine => UDP-N-acetylmuramate. UDP-N-acetylmuramate + NAD+ <=> UDP-N-acetyl-3-(1-carboxyvinyl)-D-glucosamine + NADH + H+ (R03191, EC 1.3.1.98). Catalysed by UDP-N-acetylmuramate dehydrogenase: murB (OKW87_06015).
UDP-N-acetylmuramoyl-L-alanine => UDP-N-acetylmuramoyl-L-alanyl-D-glutamate. ATP + UDP-N-acetylmuramoyl-L-alanine + D-Glutamate <=> ADP + Orthophosphate + UDP-N-acetylmuramoyl-L-alanyl-D-glutamate (R02783, EC 6.3.2.9). Catalysed by UDP-N-acetylmuramoylalanine--D-glutamate ligase: murD (OKW87_06035).
UDPMurNAc(oyl-L-Ala-D-gamma-Glu-L-Lys-D-Ala-D-Ala) + di-trans,poly-cis-Undecaprenyl phosphate => MurAc(oyl-L-Ala-D-gamma-Glu-L-Lys-D-Ala-D-Ala)-diphospho-undecaprenol. UDPMurNAc(oyl-L-Ala-D-gamma-Glu-L-Lys-D-Ala-D-Ala) + di-trans,poly-cis-Undecaprenyl phosphate <=> UMP + MurAc(oyl-L-Ala-D-gamma-Glu-L-Lys-D-Ala-D-Ala)-diphospho-undecaprenol (R05629, EC 2.7.8.13). Catalysed by phospho-N-acetylmuramoyl-pentapeptide-transferase: mraY (OKW87_06040).
MurAc(oyl-L-Ala-D-gamma-Glu-L-Lys-D-Ala-D-Ala)-diphospho-undecaprenol => Undecaprenyl-diphospho-N-acetylmuramoyl-(N-acetylglucosamine)-L-alanyl-gamma-D-glutamyl-L-lysyl-D-alanyl-D-alanine. MurAc(oyl-L-Ala-D-gamma-Glu-L-Lys-D-Ala-D-Ala)-diphospho-undecaprenol + UDP-N-acetyl-alpha-D-glucosamine <=> Undecaprenyl-diphospho-N-acetylmuramoyl-(N-acetylglucosamine)-L-alanyl-gamma-D-glutamyl-L-lysyl-D-alanyl-D-alanine + UDP (R05662, EC 2.4.1.227). Catalysed by UDP-N-acetylglucosamine--N-acetylmuramyl-(pentapeptide) pyrophosphoryl-undecaprenol N-acetylglucosamine transferase: murG (OKW87_06025).
UDP-N-acetylmuramoyl-L-alanyl-D-glutamyl-6-carboxy-L-lysyl-D-alanyl-D-alanine + di-trans,poly-cis-Undecaprenyl phosphate => Undecaprenyl-diphospho-N-acetylmuramoyl-L-alanyl-D-glutamyl-meso-2,6-diaminopimeloyl-D-alanyl-D-alanine. UDP-N-acetylmuramoyl-L-alanyl-D-glutamyl-6-carboxy-L-lysyl-D-alanyl-D-alanine + di-trans,poly-cis-Undecaprenyl phosphate <=> UMP + Undecaprenyl-diphospho-N-acetylmuramoyl-L-alanyl-D-glutamyl-meso-2,6-diaminopimeloyl-D-alanyl-D-alanine (R05630, EC 2.7.8.13). Catalysed by phospho-N-acetylmuramoyl-pentapeptide-transferase: mraY.
Undecaprenyl-diphospho-N-acetylmuramoyl-L-alanyl-D-glutamyl-meso-2,6-diaminopimeloyl-D-alanyl-D-alanine => Undecaprenyl-diphospho-N-acetylmuramoyl-(N-acetylglucosamine)-L-alanyl-D-glutamyl-meso-2,6-diaminopimeloyl-D-alanyl-D-alanine. Undecaprenyl-diphospho-N-acetylmuramoyl-L-alanyl-D-glutamyl-meso-2,6-diaminopimeloyl-D-alanyl-D-alanine + UDP-N-acetyl-alpha-D-glucosamine <=> Undecaprenyl-diphospho-N-acetylmuramoyl-(N-acetylglucosamine)-L-alanyl-D-glutamyl-meso-2,6-diaminopimeloyl-D-alanyl-D-alanine + UDP (R05032, EC 2.4.1.227). Catalysed by UDP-N-acetylglucosamine--N-acetylmuramyl-(pentapeptide) pyrophosphoryl-undecaprenol N-acetylglucosamine transferase: murG.
UDP-N-acetyl-3-(1-carboxyvinyl)-D-glucosamine => UDP-N-acetylmuramate. UDP-N-acetylmuramate + NADP+ <=> UDP-N-acetyl-3-(1-carboxyvinyl)-D-glucosamine + NADPH + H+ (R03192, EC 1.3.1.98). Catalysed by UDP-N-acetylmuramate dehydrogenase: murB.
trans,trans-Farnesyl diphosphate => di-trans,poly-cis-Undecaprenyl diphosphate. trans,trans-Farnesyl diphosphate + 8 Isopentenyl diphosphate <=> di-trans,poly-cis-Undecaprenyl diphosphate + 8 Diphosphate (R06447, EC 2.5.1.31). Catalysed by undecaprenyl diphosphate synthase: OKW87_03700.

Other genes on the map:
mtgA (OKW87_01350): peptidoglycan glycosyltransferase [K03814; EC 2.4.99.28]
pbpC (OKW87_10785): penicillin-binding protein 1C [K05367; EC 2.4.99.28]
mrdA (OKW87_01715): penicillin-binding protein 2 [K05515; EC 3.4.16.4]
rodA (OKW87_01710): peptidoglycan glycosyltransferase [K05837; EC 2.4.99.28]
